Cardiolipin Biosynthesis CL(11:0/24:0/i-24:0/i-24:0) (SMP0611757)

Organism: Rattus norvegicus
Category: Metabolite Pathway / Metabolic
Propagated by homology from SMP0185661

Description
Cardiolipin (CL) is an important component of the inner mitochondrial membrane where it constitutes about 20% of the total lipid composition. It is essential for the optimal function of numerous enzymes that are involved in mitochondrial energy metabolism (Wikipedia). Cardiolipin biosynthesis occurs mainly in the mitochondria, but there also exists an alternative synthesis route for CDP-diacylglycerol that takes place in the endoplasmic reticulum. This second route may supplement this pathway. All membrane-localized enzymes are coloured dark green in the image. First, dihydroxyacetone phosphate (or glycerone phosphate) from glycolysis is used by the cytosolic enzyme glycerol-3-phosphate dehydrogenase [NAD(+)] to synthesize sn-glycerol 3-phosphate. Second, the mitochondrial outer membrane enzyme glycerol-3-phosphate acyltransferase esterifies an acyl-group to the sn-1 position of sn-glycerol 3-phosphate to form 1-acyl-sn-glycerol 3-phosphate (lysophosphatidic acid or LPA). Third, the enzyme 1-acyl-sn-glycerol-3-phosphate acyltransferase converts LPA into phosphatidic acid (PA or 1,2-diacyl-sn-glycerol 3-phosphate) by esterifying an acyl-group to the sn-2 position of the glycerol backbone. PA is then transferred to the inner mitochondrial membrane to continue cardiolipin synthesis. Fourth, magnesium-dependent phosphatidate cytidylyltransferase catalyzes the conversion of PA into CDP-diacylglycerol. Fifth, CDP-diacylglycerol--glycerol-3-phosphate 3-phosphatidyltransferase synthesizes phosphatidylglycerophosphate (PGP). Sixth, phosphatidylglycerophosphatase and protein-tyrosine phosphatase dephosphorylates PGP to form phosphatidylglycerol (PG). Last, cardiolipin synthase catalyzes the synthesis of cardiolipin by transferring a phosphatidyl group from a second CDP-diacylglycerol to PG. It requires a divalent metal cation cofactor.

References
PMID 15057822, PMID 22673903, PMID 15489334, PMID 15632090